EMBL GEMs Propionibacterium acidifaciens DSM 21887: Tyrosine, Tryptophan, and Phenylalanine Metabolism
Organism: Propionibacterium acidifaciens DSM 21887
20 reactions and 23 genes.
The model file names no subsystems; reactions are grouped by the subsystem or pathway that their identifiers have in BiGG, VMH, KEGG or MetaCyc, so a group may be only a fragment of its pathway.

1. 3-deoxy-D-arabino-heptulosonate 7-phosphate synthetase, EC 2.5.1.54
   D-Erythrose 4-phosphate + H2O + Phosphoenolpyruvate → 2-Dehydro-3-deoxy-D-arabino-heptonate 7-phosphate + Phosphate  (cytosol)
   Genes: WP_081660510.1

2. 3-dehydroquinate synthase, EC 4.2.3.4
   2-Dehydro-3-deoxy-D-arabino-heptonate 7-phosphate → 3-Dehydroquinate + Phosphate  (cytosol)
   Genes: aroB [WP_021796283_1] or WP_081660839.1

3. 3-dehydroquinate dehydratase, irreversible, EC 4.2.1.10
   3-Dehydroquinate → 3-Dehydroshikimate + H2O  (cytosol)
   Genes: WP_028706054.1 or WP_051245512.1

4. Shikimate dehydrogenase, EC 1.1.1.282
   3-Dehydroshikimate + H+ + NADPH ⇌ NADP+ + Shikimate  (cytosol)
   Genes: EGX94_RS13070 [WP_021796296_1] or WP_081660551.1

5. Shikimate kinase, EC 2.7.1.71
   ATP + Shikimate → ADP + H+ + Shikimate 5-phosphate  (cytosol)

6. 3-phosphoshikimate 1-carboxyvinyltransferase, EC 2.5.1.19
   Phosphoenolpyruvate + Shikimate 5-phosphate ⇌ 5-O-(1-Carboxyvinyl)-3-phosphoshikimate + Phosphate  (cytosol)
   Genes: EGX94_RS13010 [WP_021796312_1] or aroA [WP_028706016_1]

7. Chorismate synthase, EC 4.2.3.5
   5-O-(1-Carboxyvinyl)-3-phosphoshikimate → Chorismate + Phosphate  (cytosol)
   Genes: aroC [WP_021797542_1]

8. Anthranilate synthase, EC 4.1.3.27
   Chorismate + L-Glutamine → Anthranilate + L-Glutamate + H+ + Pyruvate  (cytosol)
   Genes: WP_081660478.1

9. Anthranilate phosphoribosyltransferase, EC 2.4.2.18
   Anthranilate + 5-Phospho-alpha-D-ribose 1-diphosphate → Diphosphate + N-(5-Phospho-D-ribosyl)anthranilate  (cytosol)
   Genes: trpD [WP_021797131_1]

10. Phosphoribosylanthranilate isomerase (irreversible), EC 5.3.1.24
   N-(5-Phospho-D-ribosyl)anthranilate → 1-(2-Carboxyphenylamino)-1-deoxy-D-ribulose 5-phosphate  (cytosol)
   Genes: WP_081660469.1

11. Indole-3-glycerol-phosphate synthase, EC 4.1.1.48
   1-(2-Carboxyphenylamino)-1-deoxy-D-ribulose 5-phosphate + H+ → C'-(3-Indolyl)-glycerol 3-phosphate + CO2 + H2O  (cytosol)
   Genes: trpC [WP_051245294_1]

12. Tryptophan synthase (indoleglycerol phosphate), EC 4.2.1.20
   C'-(3-Indolyl)-glycerol 3-phosphate + L-Serine → Glyceraldehyde 3-phosphate + H2O + L-Tryptophan  (cytosol)
   Genes: WP_028706100.1 and trpA [WP_043150017_1]

13. Tryptophan synthase (indoleglycerol phosphate), EC 4.2.1.20
   C'-(3-Indolyl)-glycerol 3-phosphate → Glyceraldehyde 3-phosphate + Indole  (cytosol)
   Genes: WP_028706100.1 and trpA [WP_043150017_1]

14. Tryptophan synthase (indole), EC 4.2.1.20
   Indole + L-Serine → H2O + L-Tryptophan  (cytosol)
   Genes: WP_028706100.1 or WP_081660622.1 or (WP_028706100.1 and trpA [WP_043150017_1])

15. Phenylalanine transaminase, EC 2.6.1.9
   2-Oxoglutarate + L-Phenylalanine ⇌ L-Glutamate + Phenylpyruvate  (cytosol)
   Genes: EGX94_RS00765 [WP_021797182_1] or WP_028706998.1 or pdxR [WP_051245530_1] or WP_081660614.1

16. Tyrosine transaminase, EC 2.6.1.1, 2.6.1.5, 2.6.1.57
   2-Oxoglutarate + L-Tyrosine ⇌ 3-(4-Hydroxyphenyl)pyruvate + L-Glutamate  (cytosol)
   Genes: EGX94_RS00765 [WP_021797182_1] or WP_028706998.1 or pdxR [WP_051245530_1]

17. Chorismate mutase, EC 5.4.99.5
   Chorismate → Prephenate  (cytosol)
   Genes: EGX94_RS02440 [WP_021797094_1]

18. Prephenate dehydrogenase, EC 1.3.1.12
   NAD+ + Prephenate → 3-(4-Hydroxyphenyl)pyruvate + CO2 + NADH  (cytosol)
   Genes: EGX94_RS13010 [WP_021796312_1] or EGX94_RS02440 [WP_021797094_1]

19. Prephenate dehydratase, EC 4.2.1.91
   H+ + Prephenate → CO2 + H2O + Phenylpyruvate  (cytosol)
   Genes: WP_051245381.1

20. Quinate dehydrogenase, EC 1.1.1.282
   NAD+ + Quinate ⇌ 3-Dehydroquinate + 2 H+ + NADH  (cytosol)
   Genes: EGX94_RS13070 [WP_021796296_1]